Cardiolipin Biosynthesis CL(i-14:0/i-14:0/a-25:0/i-16:0) (SMP0062392, PW063344)

Organism: Homo sapiens
Category: Disease

Description
Cardiolipin (CL) is an important component of the inner mitochondrial membrane where it constitutes about 20% of the total lipid composition. It is essential for the optimal function of numerous enzymes that are involved in mitochondrial energy metabolism. (Wikipedia) Cardiolipin biosynthesis occurs mainly in the mitochondria, but there also exists an alternative synthesis route for CDP-diacylglycerol that takes place in the endoplasmic reticulum. This second route may supplement this pathway. All membrane-localized enzymes are coloured dark green in the image. First, dihydroxyacetone phosphate (or glycerone phosphate) from glycolysis is used by the cytosolic enzyme glycerol-3-phosphate dehydrogenase [NAD(+)] to synthesize sn-glycerol 3-phosphate. Second, the mitochondrial outer membrane enzyme glycerol-3-phosphate acyltransferase esterifies an acyl-group to the sn-1 position of sn-glycerol 3-phosphate to form 1-acyl-sn-glycerol 3-phosphate (lysophosphatidic acid or LPA). Third, the enzyme 1-acyl-sn-glycerol-3-phosphate acyltransferase converts LPA into phosphatidic acid (PA or 1,2-diacyl-sn-glycerol 3-phosphate) by esterifying an acyl-group to the sn-2 position of the glycerol backbone. PA is then transferred to the inner mitochondrial membrane to continue cardiolipin synthesis. Fourth, magnesium-dependent phosphatidate cytidylyltransferase catalyzes the conversion of PA into CDP-diacylglycerol. Fifth, CDP-diacylglycerol--glycerol-3-phosphate 3-phosphatidyltransferase synthesizes phosphatidylglycerophosphate (PGP). Sixth, phosphatidylglycerophosphatase and protein-tyrosine phosphatase dephosphorylates PGP to form phosphatidylglycerol (PG). Last, cardiolipin synthase catalyzes the synthesis of cardiolipin by transferring a phosphatidyl group from a second CDP-diacylglycerol to PG. It requires a divalent metal cation cofactor. Newly synthesized cardiolipins undergo remodeling, a process carried out by the enzyme tafazzin. A mutated tafazzin gene disrupts this post-synthetic remodeling and causes Barth syndrome (BTHS), an X-linked human disease (PMID: 16973164). BTHS patients seem to lack acyl specificity and consequently, many potential cardiolipin species can exist (PMID: 16226238).

Steps
1. NADH + Dihydroxyacetone phosphate + Hydrogen Ion => NAD + Glycerol 3-phosphate; catalyst: Glycerol-3-phosphate dehydrogenase [NAD(+)], cytoplasmic (GPD1)
2. Isotetradecanoyl-CoA + Glycerol 3-phosphate => Coenzyme A + LPA(i-14:0/0:0); catalyst: Glycerol-3-phosphate acyltransferase 1, mitochondrial (GPAM)
3. LPA(i-14:0/0:0) + Isotetradecanoyl-CoA => Coenzyme A + PA(i-14:0/i-14:0); catalyst: 1-acyl-sn-glycerol-3-phosphate acyltransferase epsilon (AGPAT5)
4. PA(i-14:0/i-14:0) + Cytidine triphosphate => CDP-DG(i-14:0/i-14:0) + Pyrophosphate; catalyst: Phosphatidate cytidylyltransferase 2 (CDS2); EC 2.7.7.41
5. CDP-DG(i-14:0/i-14:0) + Glycerol 3-phosphate => Cytidine monophosphate + PGP(i-14:0/i-14:0); catalyst: CDP-diacylglycerol--glycerol-3-phosphate 3-phosphatidyltransferase, mitochondrial (PGS1); EC 2.7.8.5
6. PGP(i-14:0/i-14:0) + Water => PG(i-14:0/i-14:0) + Phosphate; catalyst: Phosphatidylglycerophosphatase and protein-tyrosine phosphatase 1 (PTPMT1)
7. PG(i-14:0/i-14:0) + CDP-DG(a-25:0/i-16:0) => Cytidine monophosphate + CL(i-14:0/i-14:0/a-25:0/i-16:0); catalyst: Cardiolipin synthase (CRLS1)

Linked pathways
Glycolysis via Dihydroxyacetone phosphate

Proteins
Phosphatidate cytidylyltransferase 2 (CDS2, O95674); Cardiolipin synthase (CRLS1, Q9UJA2); CDP-diacylglycerol--glycerol-3-phosphate 3-phosphatidyltransferase, mitochondrial (PGS1, Q32NB8); Glycerol-3-phosphate acyltransferase 1, mitochondrial (GPAM, Q9HCL2); Glycerol-3-phosphate dehydrogenase [NAD(+)], cytoplasmic (GPD1, P21695); Phosphatidylglycerophosphatase and protein-tyrosine phosphatase 1 (PTPMT1, Q8WUK0); 1-acyl-sn-glycerol-3-phosphate acyltransferase epsilon (AGPAT5, Q9NUQ2)

Metabolites
CDP-DG(a-25:0/i-16:0); CDP-DG(i-14:0/i-14:0); CL(i-14:0/i-14:0/a-25:0/i-16:0); Coenzyme A; Cytidine monophosphate; Cytidine triphosphate; Dihydroxyacetone phosphate; Glycerol 3-phosphate; Hydrogen Ion; Isotetradecanoyl-CoA; LPA(i-14:0/0:0); NAD; NADH; PA(i-14:0/i-14:0); PG(i-14:0/i-14:0); PGP(i-14:0/i-14:0); Phosphate; Pyrophosphate; Water

References
PMID 16678169, PMID 21173190, PMID 22409430, PMID 18238778, PMID 16460752, PMID 24549054, PMID 7772607, PMID 14702039, PMID 17974005